21025 (SBRG/Pseudomonas_putida_GEMs): Propanoate metabolism
Organism: an organism or community that the file does not name
5 reactions and 4 genes.
The model file names no subsystems; reactions are grouped by the subsystem or pathway that their identifiers have in BiGG, VMH, KEGG or MetaCyc, so a group may be only a fragment of its pathway.

- Acetoacetate + ATP + Coenzyme A -> Acetoacetyl-CoA + AMP + Diphosphate in the cytosol. acetoacetyl CoA synthetase (EC 6.2.1.16), encoded by PP_3071.
- ATP + Coenzyme A + Propionate (n-C3:0) -> AMP + Propanoyl-CoA + Diphosphate in the cytosol. acetyl CoA synthase propionate (EC 6.2.1.1), encoded by PP_2351.
- Coenzyme A + (S)-Methylmalonate semialdehyde + Nicotinamide adenine dinucleotide -> CO2 + Nicotinamide adenine dinucleotide - reduced + Propanoyl-CoA in the cytosol. S Methylmalonate semialdehydeNAD oxidoreductase CoA propanoylating (EC 1.2.1.27), encoded by PP_4667.
- 2 Hydroxybutyrate + Nicotinamide adenine dinucleotide <-> 2-Oxobutanoate + H+ + Nicotinamide adenine dinucleotide - reduced in the cytosol. 2 HydroxybutyrateNAD oxidoreductase (EC 1.1.1.27), no gene assigned.
- 3-Hydroxypropanoate + Nicotinamide adenine dinucleotide -> H+ + Malonate semialdehyde + Nicotinamide adenine dinucleotide - reduced in the cytosol. 3-hydroxypropionate dehydrogenase (EC 1.1.1.59), encoded by 31800_02461.